output_pathwaytools_sf301 (PaulineGHG/aucomana): 2-carboxy-1,4-naphthoquinol biosynthesis
Organism: an organism or community that the file does not name
4 reactions and 4 genes.

- chorismate <=> isochorismate in the cytosol. isochorismate hydroxymutase 2, encoded by SF2344.
- (1R,6R)-6-hydroxy-2-succinylcyclohexa-2,4-diene-1-carboxylate => 2-succinylbenzoate + H2O in the cytosol. O-succinylbenzoyl-CoA synthase, encoded by SF2340.
- 2-succinylbenzoate + coenzyme A + ATP => 4-(2'-carboxyphenyl)-4-oxobutyryl-CoA + AMP + diphosphate in the cytosol. O-succinylbenzoate-CoA ligase, encoded by SF2339.
- H+ + 4-(2'-carboxyphenyl)-4-oxobutyryl-CoA => 1,4-dihydroxy-2-naphthoyl-CoA + H2O in the cytosol. dihydroxynaphtoic acid synthetase, encoded by SF2341.